One subsystem of 53345.74 (emmamglass/Bacterial_Pathogens_GENRE_Database), a genome-scale metabolic model of Enterococcus durans: 32 reactions and 60 genes.
The model file names no subsystems; reactions are grouped by the subsystem or pathway that their identifiers have in BiGG, VMH, KEGG or MetaCyc, so a group may be only a fragment of its pathway.
Identifiers like efc:EFAU004_00331 are KEGG genes, often of other species, which seem to stand in for this genome's matching genes.

1. ALCOHOL-DEHYDROG-RXN, EC 1.1.1.1, 1.1.1.71
   Ethanol + NAD <=> Acetaldehyde + NADH + H+  (cytosol)
   Genes: efc:EFAU004_00331 or edu:LIU_00250 or npu:Npun_F2137 or reh:H16_B1699 or esi:Exig_1536 or lros:LROSL1_0248

2. 2-Phospho-D-glycerate 2,3-phosphomutase, EC 5.4.2.1, 5.4.2.11, 5.4.2.12
   3-Phosphoglycerate <=> 2-Phospho-D-glycerate  (cytosol)
   Genes: edu:LIU_01095 or edu:LIU_09170

3. 14-3-2-protein, EC 4.2.1.11
   2-Phospho-D-glycerate <=> H2O + Phosphoenolpyruvate  (cytosol)
   Genes: edu:LIU_11140

4. ATP:pyruvate 2-O-phosphotransferase, EC 2.7.1.40
   ADP + Phosphoenolpyruvate + H+ <=> ATP + Pyruvate  (cytosol)
   Genes: edu:LIU_05950

5. (S)-Lactate:NAD+ oxidoreductase, EC 1.1.1.27
   L-Lactate + NAD <=> NADH + Pyruvate + H+  (cytosol)
   Genes: edu:LIU_08070 or edu:LIU_02295

6. pyruvate dehydrogenase E1 component alpha subunit, EC 1.2.4.1, 2.2.1.6, 4.1.1.1
   Pyruvate + TPP + H+ => 2-Hydroxyethyl-ThPP + CO2  (cytosol)
   Genes: ehr:EHR_12865 or edu:LIU_10200 or edu:LIU_07060

7. 2-(alpha-Hydroxyethyl)thiamine diphosphate:lipoamide, EC 1.2.4.1
   Lipoamide + 2-Hydroxyethyl-ThPP <=> TPP + S-Acetyldihydrolipoamide  (cytosol)
   Genes: ehr:EHR_12865 or edu:LIU_07060

8. DIHYDLIPACETRANS-RXN, EC 2.3.1.12
   Acetyl-CoA + Dihydrolipoamide <=> CoA + S-Acetyldihydrolipoamide  (cytosol)
   Genes: edu:LIU_07065

9. pyruvate synthase, EC 1.2.7.-, 1.2.7.1
   CoA + Pyruvate + 2 Oxidizedferredoxin <=> CO2 + Acetyl-CoA + H+ + 2 Reducedferredoxin  (cytosol)
   Genes: edu:LIU_09505

10. Gtp:Oxaloacetate Carboxy-Lyase (Adding Gtp;Phosphoenolpyruvate-Forming), EC 4.1.1.32
   Oxaloacetate + GTP <=> CO2 + GDP + Phosphoenolpyruvate  (cytosol)
   Genes: tbz:BK011_03200

11. ATP:oxaloacetate carboxy-lyase (transphosphorylating), EC 4.1.1.49
   ATP + Oxaloacetate <=> ADP + CO2 + Phosphoenolpyruvate  (cytosol)
   Genes: edu:LIU_03845

12. ATP:alpha-D-glucose 6-phosphotransferase, EC 2.7.1.1, 2.7.1.2
   ATP + ALPHA-D-GLUCOSE <=> 6-O-phosphonato-alpha-D-glucopyranose + ADP + H+  (cytosol)
   Genes: byi:BYI23_A007240 or pbh:AAW51_3022 or ljo:LJ_0195 or rgu:A4W93_04245 or myl:C3E77_01360 or edu:LIU_09930 or nmk:CHR53_03970 or bok:DM82_2243 or jas:FJQ89_01375

13. RXN-6182, EC 5.3.1.9
   6-O-phosphonato-alpha-D-glucopyranose <=> 6-O-phosphonato-beta-D-fructofuranose  (cytosol)
   Genes: edu:LIU_10065 or eri:EEI45_01100

14. 6-phosphofructokinase, EC 2.7.1.11
   6-O-phosphonato-beta-D-fructofuranose + ATP <=> ADP + H+ + 1,6-di-O-phosphonato-beta-D-fructofuranose  (cytosol)
   Genes: edu:LIU_05945

15. 1,6-Diphosphofructose aldolase, EC 4.1.2.13
   1,6-di-O-phosphonato-beta-D-fructofuranose <=> Glycerone-phosphate + Glyceraldehyde3-phosphate  (cytosol)
   Genes: edu:LIU_01035 or edu:LIU_11785 or edu:LIU_01040

16. Triosephosphate Isomerase, EC 5.3.1.1
   Glyceraldehyde3-phosphate <=> Glycerone-phosphate  (cytosol)
   Genes: edu:LIU_11145

17. 3-phosphoglyceraldehyde dehydrogenase, EC 1.2.1.12, 1.2.1.59
   NAD + Phosphate + Glyceraldehyde3-phosphate <=> 1,3-Bisphospho-D-glycerate + NADH + H+  (cytosol)
   Genes: edu:LIU_11155 or edu:LIU_07505

18. 3-PGK, EC 2.7.2.3
   ATP + 3-Phosphoglycerate <=> ADP + 1,3-Bisphospho-D-glycerate  (cytosol)
   Genes: edu:LIU_11150 or dsd:GD606_04755

19. D-fructose 1,6-diphosphatase, EC 3.1.3.11
   H2O + 1,6-di-O-phosphonato-beta-D-fructofuranose <=> Phosphate + 6-O-phosphonato-beta-D-fructofuranose  (cytosol)
   Genes: edu:LIU_11320

20. Protein-N(pai)-phosphohistidine:sugar N(pai)-phosphotransferase, EC 2.7.1.69
   Protein N-pros-phosphohistidine + ALPHA-D-GLUCOSE <=> Protein histidine + 6-O-phosphonato-alpha-D-glucopyranose  (cytosol)
   Genes: edu:LIU_04200 or edu:LIU_04435 or edu:LIU_04440

21. Protein-N(pai)-phosphohistidine:sugar N(pai)-phosphotransferase, EC 2.7.1.69
   Salicin + Protein N-pros-phosphohistidine <=> Salicin-6P + Protein histidine  (cytosol)
   Genes: edu:LIU_04435

22. Salicin 6-phosphate glucohydrolase, EC 3.2.1.86
   Salicin-6P + H2O <=> Saligenin + beta-D-Glucose 6-phosphate  (cytosol)
   Genes: edu:LIU_10750 or edu:LIU_12405 or ega:AL523_17220 or edu:LIU_10755 or edu:LIU_04590 or efm:M7W_1567 or edu:LIU_04495 or sof:NCTC11214_02786

23. Glucokinase, EC 2.7.1.1, 2.7.1.2
   ATP + beta-D-Glucose <=> beta-D-Glucose 6-phosphate + ADP + H+  (cytosol)
   Genes: byi:BYI23_A007240 or pbh:AAW51_3022 or ljo:LJ_0195 or rgu:A4W93_04245 or myl:C3E77_01360 or edu:LIU_09930 or nmk:CHR53_03970 or bok:DM82_2243 or jas:FJQ89_01375

24. Glucose-6-Phosphate Isomerase, EC 5.1.3.15, 5.3.1.9
   D-glucose-6-phosphate <=> beta-D-Glucose 6-phosphate  (cytosol)
   Genes: edu:LIU_10065 or eri:EEI45_01100

25. Glucose-6-Phosphate Isomerase, EC 5.3.1.9
   beta-D-Glucose 6-phosphate <=> D-fructose-6-phosphate  (cytosol)
   Genes: edu:LIU_10065 or eri:EEI45_01100

26. Arbutin 6-phosphate glucohydrolase, EC 3.2.1.86
   Arbutin-6P + H2O <=> Quinol + beta-D-Glucose 6-phosphate  (cytosol)
   Genes: edu:LIU_10750 or edu:LIU_12405 or ega:AL523_17220 or edu:LIU_10755 or edu:LIU_04590 or efm:M7W_1567 or edu:LIU_04495 or sof:NCTC11214_02786

27. Protein-N(pai)-phosphohistidine:sugar N(pai)-phosphotransferase, EC 2.7.1.69
   Ursin + Protein N-pros-phosphohistidine <=> Arbutin-6P + Protein histidine  (cytosol)
   Genes: edu:LIU_04435

28. Aldose 1-epimerase, EC 5.1.3.3
   D-Glucose <=> beta-D-Glucose  (cytosol)
   Genes: ehr:EHR_06850 or synp:Syn7502_02178 or edu:LIU_00025

29. Enzyme N6-(Dihydrolipoyl)Lysine:Nad+ Oxidoreductase; Dihydrolipoyl Dehydrogenase, EC 1.8.1.4
   Dihydrolipoamide-E + NAD <=> Enzyme N6-(lipoyl)lysine + NADH + H+  (cytosol)
   Genes: edu:LIU_07070 or tsn:W908_07500

30. Phosphoglucomutase, EC 5.4.2.2, 5.4.2.5
   Glucose-1-phosphate <=> D-glucose-6-phosphate  (cytosol)
   Genes: edu:LIU_10730 or salx:SALLE_v1c03860

31. Itp:Oxaloacetate Carboxy-Lyase (Adding Itp; Phosphoenolpyruvate-Forming), EC 4.1.1.32
   Oxaloacetate + ITP => CO2 + Phosphoenolpyruvate + IDP  (cytosol)
   Genes: tbz:BK011_03200

32. Acetyl-Coa Synthetase, EC 6.2.1.1
   ATP + CoA + Acetate => PPi + AMP + Acetyl-CoA + H+  (cytosol)
   Genes: llm:llmg_0627 or tsc:TSC_c07440

Genes: edu:LIU_01035, edu:LIU_11785, edu:LIU_01040, efc:EFAU004_00331, edu:LIU_00250, npu:Npun_F2137, reh:H16_B1699, esi:Exig_1536, lros:LROSL1_0248, edu:LIU_11140, edu:LIU_11155, edu:LIU_07505, edu:LIU_01095, edu:LIU_09170, byi:BYI23_A007240, pbh:AAW51_3022, ljo:LJ_0195, rgu:A4W93_04245, myl:C3E77_01360, edu:LIU_09930, nmk:CHR53_03970, bok:DM82_2243, jas:FJQ89_01375, edu:LIU_05945, ehr:EHR_06850, synp:Syn7502_02178, edu:LIU_00025, edu:LIU_08070, edu:LIU_02295, edu:LIU_10065, eri:EEI45_01100, edu:LIU_05950, edu:LIU_04200, edu:LIU_04435, edu:LIU_04440, edu:LIU_07070, tsn:W908_07500, edu:LIU_11150, dsd:GD606_04755, edu:LIU_10750, edu:LIU_12405, ega:AL523_17220, edu:LIU_10755, edu:LIU_04590, efm:M7W_1567, edu:LIU_04495, sof:NCTC11214_02786, edu:LIU_11145, ehr:EHR_12865, edu:LIU_10200, edu:LIU_07060, edu:LIU_10730, salx:SALLE_v1c03860, tbz:BK011_03200, edu:LIU_11320, llm:llmg_0627, tsc:TSC_c07440, edu:LIU_03845, edu:LIU_07065, edu:LIU_09505

Subsystem: Glycolysis / Gluconeogenesis